One subsystem of iCN718 strain model 400667.7, a genome-scale metabolic model of Acinetobacter baumannii strain 400667.7: 40 reactions and 25 genes.

1. 5'-nucleotidase (AMP), EC 3.1.3.5
   AMP C10H12N5O7P + H2O => Adenosine + Phosphate  (cytosol)
   Genes: ABAYE1047

2. Adenosine deaminase, EC 3.5.4.4
   Adenosine + H2O + H+ => Inosine + Ammonium  (cytosol)
   Genes: ABAYE2601 or ABAYE3101

3. 5'-nucleotidase (dAMP), EC 3.1.3.5, 3.1.3.89
   DAMP C10H12N5O6P + H2O <=> Deoxyadenosine + Phosphate  (cytosol)
   Genes: ABAYE1047

4. Deoxyadenosine deaminase, EC 3.5.4.4
   Deoxyadenosine + H2O + H+ <=> Deoxyinosine + Ammonium  (cytosol)
   Genes: ABAYE2601 or ABAYE3101

5. Nucleoside diphosphate kinase  ATPIDP, EC 2.7.4.6
   ATP C10H12N5O13P3 + IDP C10H11N4O11P2 <=> ADP C10H12N5O10P2 + ITP C10H11N4O14P3  (cytosol)
   Genes: ABAYE3267

6. Nucleoside triphosphate pyrophosphorylase (itp), EC 3.6.1.-, 3.6.1.8, 3.6.1.9
   H2O + ITP C10H11N4O14P3 => H+ + IMP + Diphosphate  (cytosol)
   Genes: ABAYE3179

7. 5'-nucleotidase (IMP), EC 3.1.3.5, 3.1.3.99
   H2O + IMP => Inosine + Phosphate  (cytosol)
   Genes: ABAYE1047

8. Nucleoside-diphosphate kinase (ATP dIDP), EC 2.7.4.6
   ATP C10H12N5O13P3 + DIDP; 2'-deoxyinosine-5'-diphosphate(3-) <=> ADP C10H12N5O10P2 + DITP(4-)  (cytosol)
   Genes: ABAYE3267

9. Nucleoside triphosphate pyrophosphorylase (ditp), EC 3.6.1.-, 3.6.1.66
   DITP(4-) + H2O => DIMP C10H12N4O7P + H+ + Diphosphate  (cytosol)
   Genes: ABAYE3179

10. GTP diphosphokinase, EC 2.7.6.5
   ATP C10H12N5O13P3 + GTP C10H12N5O14P3 => AMP C10H12N5O7P + Guanosine 3'-diphosphate 5'-triphosphate + H+  (cytosol)
   Genes: ABAYE3181

11. Guanosine-3',5'-bis(diphosphate) 3'-diphosphatase, EC 3.1.7.2
   H2O + Guanosine 3',5'-bis(diphosphate) <=> GDP C10H12N5O11P2 + Diphosphate  (cytosol)
   Genes: ABAYE0310

12. Adenylate kinase, EC 2.7.4.3
   AMP C10H12N5O7P + ATP C10H12N5O13P3 <=> 2 ADP C10H12N5O10P2  (cytosol)
   Genes: ABAYE2767

13. Ribonucleoside-diphosphate reductase (ADP), EC 1.17.4.1
   ADP C10H12N5O10P2 + Reduced thioredoxin => DADP C10H12N5O9P2 + H2O + Oxidized thioredoxin  (cytosol)
   Genes: ABAYE3065 and ABAYE3067

14. Nucleoside-diphosphate kinase (ATP:dADP), EC 2.7.4.6
   ATP C10H12N5O13P3 + DADP C10H12N5O9P2 <=> ADP C10H12N5O10P2 + DATP C10H12N5O12P3  (cytosol)
   Genes: ABAYE3267

15. Guanylate kinase  GMPdATP, EC 2.7.4.8
   DATP C10H12N5O12P3 + GMP C10H12N5O8P <=> DADP C10H12N5O9P2 + GDP C10H12N5O11P2  (cytosol)
   Genes: ABAYE0312

16. Deoxyadenylate kinase, EC 2.7.4.11, 2.7.4.13, 2.7.4.3
   ATP C10H12N5O13P3 + DAMP C10H12N5O6P <=> ADP C10H12N5O10P2 + DADP C10H12N5O9P2  (cytosol)
   Genes: ABAYE2767

17. Nucleoside-diphosphate kinase (ATP:GDP), EC 2.7.4.6
   ATP C10H12N5O13P3 + GDP C10H12N5O11P2 <=> ADP C10H12N5O10P2 + GTP C10H12N5O14P3  (cytosol)
   Genes: ABAYE3267

18. Ribonucleoside-diphosphate reductase (GDP), EC 1.17.4.1
   GDP C10H12N5O11P2 + Reduced thioredoxin => DGDP C10H12N5O10P2 + H2O + Oxidized thioredoxin  (cytosol)
   Genes: ABAYE3065 and ABAYE3067

19. Deoxyguanylate kinase (dGMP:ATP), EC 2.7.4.12, 2.7.4.13, 2.7.4.8
   ATP C10H12N5O13P3 + DGMP C10H12N5O7P <=> ADP C10H12N5O10P2 + DGDP C10H12N5O10P2  (cytosol)
   Genes: ABAYE0312

20. Nucleoside-diphosphate kinase (ATP:dGDP), EC 2.7.4.6
   ATP C10H12N5O13P3 + DGDP C10H12N5O10P2 <=> ADP C10H12N5O10P2 + DGTP C10H12N5O13P3  (cytosol)
   Genes: ABAYE3267

21. Nucleoside triphosphate tripolyhydrolase, EC 3.1.5.1
   DGTP C10H12N5O13P3 + H2O => Deoxyguanosine + Inorganic triphosphate  (cytosol)
   Genes: ABAYE0911

22. 5'-nucleotidase (dGMP), EC 3.1.3.5, 3.1.3.89
   DGMP C10H12N5O7P + H2O <=> Deoxyguanosine + Phosphate  (cytosol)
   Genes: ABAYE1047

23. Nucleoside triphosphate pyrophosphorylase (dgtp), EC 3.6.1.-, 3.6.1.19, 3.6.1.9
   DGTP C10H12N5O13P3 + H2O => DGMP C10H12N5O7P + H+ + Diphosphate  (cytosol)
   Genes: ABAYE3179

24. ADPribose diphosphatase, EC 3.6.1.13
   ADPribose C15H21N5O14P2 + H2O => AMP C10H12N5O7P + 2 H+ + Alpha-D-Ribose 5-phosphate  (cytosol)
   Genes: ABAYE3519

25. Phosphoribosylpyrophosphate synthetase, EC 2.7.6.1
   ATP C10H12N5O13P3 + Alpha-D-Ribose 5-phosphate <=> AMP C10H12N5O7P + H+ + 5-Phospho-alpha-D-ribose 1-diphosphate  (cytosol)
   Genes: ABAYE1789 or ABAYE2981

26. Hypoxanthine phosphoribosyltransferase (Hypoxanthine), EC 2.4.2.8
   Hypoxanthine + 5-Phospho-alpha-D-ribose 1-diphosphate => IMP + Diphosphate  (cytosol)
   Genes: ABAYE3887

27. Xanthine phosphoribosyltransferase, EC 2.4.2.22, 2.4.2.8
   5-Phospho-alpha-D-ribose 1-diphosphate + Xanthine => Diphosphate + Xanthosine 5'-phosphate  (cytosol)
   Genes: ABAYE3887

28. 5'-nucleotidase (XMP), EC 3.1.3.5
   H2O + Xanthosine 5'-phosphate => Phosphate + Xanthosine  (cytosol)
   Genes: ABAYE1047

29. Adenine phosphoribosyltransferase, EC 2.4.2.7, 2.4.2.8
   Adenine + 5-Phospho-alpha-D-ribose 1-diphosphate <=> AMP C10H12N5O7P + Diphosphate  (cytosol)
   Genes: ABAYE3887

30. Ap4A hydrolase, EC 3.6.1.41
   P1,P4-Bis(5'-adenosyl) tetraphosphate + H2O => 2 ADP C10H12N5O10P2 + 2 H+  (cytosol)
   Genes: ABAYE0491

31. Hypoxanthine dehydrogenase, EC 1.17.1.4
   H2O + Hypoxanthine + NAD+ <=> H+ + NADH + Xanthine  (cytosol)
   Genes: ABAYE1114 and ABAYE1115

32. Xanthine dehydrogenase, EC 1.17.1.4
   H2O + NAD+ + Xanthine <=> H+ + NADH + Urate C5H4N4O3  (cytosol)
   Genes: ABAYE1114 and ABAYE1115

33. Guanine deaminase, EC 3.5.4.3
   Guanine + H2O + H+ <=> Ammonium + Xanthine  (cytosol)
   Genes: ABAYE2396 or ABAYE3885

34. Polyphosphate phosphohydrolase
   Guanosine 3,5-bis(diphosphate) + H+ + Phosphate => Guanosine 3'-diphosphate 5'-triphosphate + H2O  (cytosol)
   Genes: ABAYE3154

35. Nucleoside triphosphate pyrophosphorylase (gtp), EC 3.6.1.-, 3.6.1.8, 3.6.1.9
   GTP C10H12N5O14P3 + H2O => GMP C10H12N5O8P + H+ + Diphosphate  (cytosol)
   Genes: ABAYE3179

36. 5'-nucleotidase (GMP), EC 3.1.3.5
   GMP C10H12N5O8P + H2O => Guanosine + Phosphate  (cytosol)
   Genes: ABAYE1047

37. Nucleoside triphosphate pyrophosphorylase (xtp), EC 3.6.1.-, 3.6.1.66
   H2O + XTP => H+ + Diphosphate + Xanthosine 5'-phosphate  (cytosol)
   Genes: ABAYE3179

38. Phosphoribosylaminoimidazole carboxylase, EC 4.1.1.21
   5-amino-1-(5-phospho-D-ribosyl)imidazole + CO2 <=> 5-amino-1-(5-phospho-D-ribosyl)imidazole-4-carboxylate + H+  (cytosol)
   Genes: ABAYE1027

39. ATPB
   ATP C10H12N5O13P3 => ADP C10H12N5O10P2 + Phosphate  (cytosol)
   Genes: ABAYE3296

40. ATAH_1
   Allantoate + H2O + H+ <=> (-)-Ureidoglycolate + Urea CH4N2O  (cytosol)
   Genes: ABAYE2292

Subsystem: Purine metabolism